Butanoate metabolism in Rhizobium leguminosarum bv. trifolii (strain WSM1325)
Subsystem of Path2Models BMID000000141891, a genome-scale metabolic model of Rhizobium leguminosarum bv. trifolii (strain WSM1325). It holds 31 reactions and 58 genes.
The model assigns no subsystems; reactions are grouped by the KEGG pathway of their KEGG reaction, so a group may be only a fragment of its pathway. Arrows are two-way because the pipeline did not curate directions.

reaction | equation | compartment | EC | gene rule | PMID
(S)-3-Hydroxybutanoyl-CoA hydro-lyase | H2O + crotonoyl-CoA(4-) <=> (S)-3-hydroxybutanoyl-CoA(4-) | intracellular | 4.2.1.-, 4.2.1.116, 4.2.1.17, 4.2.1.55 | Rleg_0244 or Rleg_0257 or Rleg_4640 or MetaCyc_GHX2_5742_MONOMER or MetaCyc_GHX2_5317_MONOMER or MetaCyc_GHX2_608_MONOMER or MetaCyc_GHX2_1335_MONOMER or MetaCyc_GHX2_1497_MONOMER or MetaCyc_GHX2_4703_MONOMER | -
(S)-3-Hydroxybutanoyl-CoA:NAD+ oxidoreductase | H(+) + NADH(2-) + acetoacetyl-CoA(4-) <=> (S)-3-hydroxybutanoyl-CoA(4-) + NAD(+) | intracellular | 1.1.1.157, 1.1.1.211, 1.1.1.35 | Rleg_0244 or Rleg_3856 | -
(S)-3-Hydroxybutanoyl-CoA 3-epimerase | (R)-3-hydroxybutanoyl-CoA(4-) <=> (S)-3-hydroxybutanoyl-CoA(4-) | intracellular | 5.1.2.3 | Rleg_0244 | -
(S)-3-Hydroxybutanoyl-CoA:NADP+ oxidoreductase | H(+) + acetoacetyl-CoA(4-) + NADPH <=> (S)-3-hydroxybutanoyl-CoA(4-) + NADP(+) | intracellular | 1.1.1.157, 1.1.1.35 | Rleg_3856 or Rleg_0244 | -
Succinate-semialdehyde:NADP+ oxidoreductase | 2 H(+) + succinate(2-) + NADPH <=> 4-oxobutanoate + H2O + NADP(+) | intracellular | 1.2.1.16, 1.2.1.79 | Rleg_4355 or Rleg_4999 or Rleg_5024 or Rleg_6540 or MetaCyc_GHX2_4414_MONOMER or MetaCyc_GHX2_7262_MONOMER | -
(R)-3-Hydroxybutanoyl-CoA:NADP+ oxidoreductase | H(+) + acetoacetyl-CoA(4-) + NADPH <=> (R)-3-hydroxybutanoyl-CoA(4-) + NADP(+) | intracellular | 1.1.1.36 | Rleg_4149 | -
R04254 | CoA + poly(3-hydroxybutyrate) <=> (R)-3-hydroxybutanoyl-CoA(4-) | intracellular | 2.3.1.- | Rleg_1736 | -
(3R)-3-Hydroxybutanoyl-CoA hydro-lyase | H2O + crotonoyl-CoA(4-) <=> (R)-3-hydroxybutanoyl-CoA(4-) | intracellular | 1.1.1.36, 4.2.1.55 | - | -
R03545 | H(+) + butanal + NADPH <=> butan-1-ol + NADP(+) | intracellular | 1.1.1.- | - | -
R03544 | H(+) + NADH(2-) + butanal <=> butan-1-ol + NAD(+) | intracellular | 1.1.1.- | - | -
(R)-3-Hydroxybutanoate:NAD+ oxidoreductase | (R)-3-hydroxybutanoate + NAD(+) <=> H(+) + NADH(2-) + acetoacetate | intracellular | 1.1.1.30 | Rleg_3132 or Rleg_6202 or MetaCyc_GHX2_6924_MONOMER or MetaCyc_GHX2_3164_MONOMER | -
Acetoacetate:CoA ligase (AMP-forming) | diphosphate(3-) + acetoacetyl-CoA(4-) + AMP <=> CoA + acetoacetate + ATP | intracellular | 6.2.1.16 | Rleg_0412 | -
(S)-3-hydroxy-3-methylglutaryl-CoA acetoacetate-lyase (acetyl-CoA-forming) | acetoacetate + acetyl-CoA(4-) <=> (3S)-3-hydroxy-3-methylglutaryl-CoA(5-) | intracellular | 4.1.3.4 | - | -
Succinate-semialdehyde:NAD+ oxidoreductase | 2 H(+) + NADH(2-) + succinate(2-) <=> 4-oxobutanoate + H2O + NAD(+) | intracellular | 1.2.1.16, 1.2.1.24 | Rleg_4355 or Rleg_4999 or Rleg_5024 or Rleg_6540 or MetaCyc_GHX2_4414_MONOMER or MetaCyc_GHX2_5061_MONOMER or MetaCyc_GHX2_5086_MONOMER or MetaCyc_GHX2_5293_MONOMER | -
(R)-Malate:NAD+ oxidoreductase (decarboxylating) | (R)-malate(2-) + NAD(+) <=> NADH(2-) + CO(2) + pyruvate | intracellular | 1.1.1.83 | Rleg_5025 | -
pyruvate:pyruvate acetaldehydetransferase (decarboxylating) | H(+) + 2 pyruvate <=> CO(2) + 2-acetyllactate | intracellular | 2.2.1.6, 4.1.3.18 | Rleg_2790 or Rleg_2791 or Rleg_2885 or Rleg_5394 or MetaCyc_GHX2_5455_MONOMER or MetaCyc_GHX2_1988_MONOMER or MetaCyc_GHX2_2820_MONOMER or MetaCyc_GHX2_2821_MONOMER | -
pyruvate:ferredoxin 2-oxidoreductase (CoA-acetylating) | H(+) + CO(2) + reduced ferredoxin + acetyl-CoA(4-) <=> CoA + oxidized ferredoxin + pyruvate | intracellular | 1.2.7.-, 1.2.7.1 | Rleg_1796 or Rleg_1797 or Rleg_1798 or Rleg_1801 or Rleg_3964 or Rleg_6500 | -
4-aminobutyrate transaminase (pyruvate dependent) | 4-oxobutanoate + L-alanine zwitterion <=> 4-aminobutanoate + pyruvate | intracellular | 2.6.1.-, 2.6.1.96 | Rleg_4356 | -
4-aminobutanoate:2-oxoglutarate aminotransferase | 4-oxobutanoate + L-glutamate <=> 4-aminobutanoate + 2-oxoglutarate | intracellular | 2.6.1.19 | Rleg_4356 or MetaCyc_GHX2_4415_MONOMER | -
Acetyl-CoA:formate C-acetyltransferase | CoA + pyruvate <=> acetyl-CoA(4-) + formate | intracellular | 1.97.1.4, 2.3.1.54 | Rleg_1796 or Rleg_1797 or Rleg_1798 or Rleg_1801 or Rleg_3964 or Rleg_6500 | -
Acetyl-CoA:acetyl-CoA C-acetyltransferase | CoA + acetoacetyl-CoA(4-) <=> 2 acetyl-CoA(4-) | intracellular | 2.3.1.16, 2.3.1.9 | Rleg_0242 or Rleg_4150 or Rleg_4736 or Rleg_6505 | -
(R,R)-Butane-2,3-diol:NAD+ oxidoreductase | H(+) + NADH(2-) + (R)-acetoin <=> (R,R)-butane-2,3-diol + NAD(+) | intracellular | 1.1.1.4 | Rleg_2261 | -
(R)-Acetoin:NAD+ oxidoreductase | H(+) + NADH(2-) + butane-2,3-dione <=> (R)-acetoin + NAD(+) | intracellular | 1.1.1.303, 1.1.1.4, 1.1.1.5 | Rleg_2261 | -
Butanoyl-CoA:(acceptor) 2,3-oxidoreductase | H(+) + NADH(2-) + crotonoyl-CoA(4-) <=> butanoyl-CoA + NAD(+) | intracellular | 1.3.1.44, 1.3.8.1, 1.3.99.2 | Rleg_4124 or Rleg_6429 | -
Butanoyl-CoA:oxygen 2-oxidoreductase | H(+) + crotonoyl-CoA(4-) + FADH2 <=> H(+) + butanoyl-CoA + FAD | intracellular | 1.3.3.6, 1.3.8.1, 1.3.8.7, 1.3.99.-, 1.3.99.2, 1.3.99.3 | Rleg_4124 or Rleg_6429 | -
butanoyl-CoA:phosphate butanoyltransferase | CoA + butanoyl phosphate(2-) <=> butanoyl-CoA + phosphate | intracellular | 2.3.1.19 | - | -
butanoyl-CoA:NADP+ 2,3-oxidoreductase | H(+) + crotonoyl-CoA(4-) + NADPH <=> butanoyl-CoA + NADP(+) | intracellular | 1.3.1.86 | MetaCyc_GHX2_7151_MONOMER | -
R05118 | (R)-3-[(R)-3-hydroxybutanoyloxy]butanoate + Poly[(R)-3-hydroxybutanoate]x <=> H2O + poly(3-hydroxybutyrate) | intracellular | 3.1.1.75 | Rleg_4277 | -
Succinate:ubiquinone oxidoreductase | succinate(2-) + Ubiquinone <=> Ubiquinol + fumarate(2-) | intracellular | 1.3.5.1 | Rleg_3977 or Rleg_3978 or Rleg_3979 or Rleg_3980 | -
Maleate cis-trans-isomerase | fumarate(2-) <=> maleate(2-) | intracellular | 5.2.1.1 | Rleg_5239 or Rleg_6044 | -
ATP:butanoate 1-phosphotransferase | ATP + butyrate <=> butanoyl phosphate(2-) + ADP | intracellular | 2.7.2.7 | - | -

Genes: Rleg_0244, Rleg_3856, Rleg_0257, Rleg_4640, MetaCyc_GHX2_5742_MONOMER, MetaCyc_GHX2_5317_MONOMER, MetaCyc_GHX2_608_MONOMER, MetaCyc_GHX2_1335_MONOMER, MetaCyc_GHX2_1497_MONOMER, MetaCyc_GHX2_4703_MONOMER, Rleg_4124, Rleg_6429, Rleg_0242, Rleg_4150, Rleg_4736, Rleg_6505, Rleg_3132, Rleg_6202, MetaCyc_GHX2_6924_MONOMER, MetaCyc_GHX2_3164_MONOMER, Rleg_4355, Rleg_4999, Rleg_5024, Rleg_6540, MetaCyc_GHX2_4414_MONOMER, MetaCyc_GHX2_5061_MONOMER, MetaCyc_GHX2_5086_MONOMER, MetaCyc_GHX2_5293_MONOMER, MetaCyc_GHX2_7262_MONOMER, Rleg_4356, MetaCyc_GHX2_4415_MONOMER, Rleg_2790, Rleg_2791, Rleg_2885, Rleg_5394, MetaCyc_GHX2_5455_MONOMER, MetaCyc_GHX2_1988_MONOMER, MetaCyc_GHX2_2820_MONOMER, MetaCyc_GHX2_2821_MONOMER, Rleg_4149, Rleg_0412, Rleg_1736, Rleg_4277, Rleg_5025, Rleg_5239, Rleg_6044, Rleg_2261, Rleg_1796, Rleg_1797, Rleg_1798, Rleg_1801, Rleg_3964, Rleg_6500, Rleg_3977, Rleg_3978, Rleg_3979, Rleg_3980, MetaCyc_GHX2_7151_MONOMER